One subsystem of output_orthofinder_from_HS (PaulineGHG/aucomana), a genome-scale metabolic model of an organism or community that the file does not name: 4 reactions and 6 genes.

reaction | equation | compartment | EC | gene rule | PMID
long-chain-fatty-acid--CoA ligase | stearate + coenzyme A + ATP → stearoyl-CoA + AMP + diphosphate | cytosol | - | EC042_1970 | -
3-oxo-stearoyl-[acyl-carrier protein] synthase | a palmitoyl-[acp] + a malonyl-[acp] + H+ → a 3-oxooctadecanoyl-[acp] + CO2 + a soluble [acyl-carrier protein] | cytosol | - | (EC042_1165) or (EC042_2564) or (EC042_1161) | -
3-oxo-stearoyl-[acyl-carrier protein] reductase | a 3-oxooctadecanoyl-[acp] + NADPH + H+ → a (3R)-3-hydroxyoctadecanoyl-[acp] + NADP+ | cytosol | - | EC042_1163 | -
trans-octadec-2-enoyl-[acyl-carrier-protein] reductase | a (2E)-octadec-2-enoyl-[acp] + NADH + H+ → a stearoyl-[acp] + NAD+ | cytosol | - | EC042_1414 | -

Subsystem: stearate biosynthesis II (bacteria and plants)